One subsystem of 17428 (SBRG/Pseudomonas_putida_GEMs), a genome-scale metabolic model of an organism or community that the file does not name: 4 reactions and 5 genes.
The model file names no subsystems; reactions are grouped by the subsystem or pathway that their identifiers have in BiGG, VMH, KEGG or MetaCyc, so a group may be only a fragment of its pathway.

1. dihydropyrimidinase 5 6 dihydrouracil, EC 3.5.2.2
   5,6-dihydrouracil + H2O → N-Carbamoyl-beta-alanine + H+  (cytosol)
   Genes: PP_4036

2. b ureidopropionase, EC 3.5.1.6
   N-Carbamoyl-beta-alanine + H2O + 2 H+ → Beta-Alanine + CO2 + Ammonium  (cytosol)
   Genes: PP_0614 or PP_4034

3. dihydropyrimidinase dihydrothymine, EC 3.5.2.2
   5,6-Dihydrothymine + H2O → 3-Ureidoisobutyrate + H+  (cytosol)
   Genes: PP_4036

4. dihydrouracil dehydrogenase NADP, EC 1.3.1.2
   5,6-dihydrouracil + Nicotinamide adenine dinucleotide phosphate ⇌ H+ + Nicotinamide adenine dinucleotide phosphate - reduced + Uracil  (cytosol)
   Genes: pydA [PP_4038] and pydX [PP_4037]

Subsystem: Pyrimidine catabolism